panAcinetobacter_pittii (opencobra/cobratoolbox): Cell wall biosynthesis
Organism: an organism or community that the file does not name
35 reactions and 23 genes.

1. R07384
   CMP + 2 proton + Plasmenylethanolamine <-> 1-Alkenyl-2-acylglycerol + CDP-ethanolamine(1-)  (cytosol)
   Genes: g.3519.peg.1693

2. Ethanolamine ammonia-lyase, EC 4.3.1.7
   Ethanolamine -> Acetaldehyde + Ammonium  (cytosol)
   Genes: g.3519.peg.50 or g.3519.peg.145 or g.3519.peg.1854

3. Ethanolamine phosphorylase
   Ethanolamine + hydrogenphosphate -> (2-Aminoethyl)phosphonate + Hydrogen peroxide  (cytosol)
   Genes: g.3519.peg.1869

4. glucosamine-1-phosphate N-acetyltransferase, EC 2.3.1.157, 2.3.1.4
   Acetyl-CoA + D-Glucosamine 1-phosphate -> N-Acetyl-D-glucosamine 1-phosphate + Coenzyme A + proton  (cytosol)
   Genes: 871585.3.peg.2863

5. glutamine synthetase (uaaAgld), EC 6.3.1.2
   ATP + Ammonium + Undecaprenyl-diphospho-N-acetylmuramoyl-(N-acetylglucosamine)-L-alanyl-D-glutamyl-L-lysyl-D-alanyl-D-alanine -> ADP + proton + hydrogenphosphate + Undecaprenyl-diphospho-N-acetylmuramoyl-(N-acetylglucosamine)-L-alanyl-D-glutaminyl-L-lysyl-D-alanyl-D-alanine  (cytosol)
   Genes: g.3519.peg.286

6. 3-hydroxybutyryl-CoA dehydrogenase
   3-hydroxyadipyl-CoA + Nicotinamide adenine dinucleotide -> 2 proton + Nicotinamide adenine dinucleotide - reduced + 3-Oxoadipyl-CoA  (cytosol)

7. Hexadecanoyl(palmitoyl)-glycerol-3-phosphate O-acyltransferase
   Glycerol 3-phosphate + fa6coa,Iso-C16:0 CoA Isohexadecanoyl-CoA <-> 1-hexadecanoyl-sn-glycerol 3-phosphate + Coenzyme A  (cytosol)
   Genes: g.3519.peg.1019

8. phosphoglucosamine mutase, EC 5.4.2.10
   D-Glucosamine 1-phosphate <-> D-Glucosamine 6-phosphate  (cytosol)
   Genes: 871585.3.peg.2786

9. Polyglycerol-phosphate alpha-glucosyltransferase
   Prenol-45n teichoic acid + 45 UDPglucose <-> 45 proton + Prenol-45n teichoic acid-glucose substituted + 45 UDP  (cytosol)
   Genes: g.3519.peg.2009 or g.3519.peg.1326 or g.3519.peg.2718 or g.3519.peg.1107 or g.3519.peg.3396

10. Stearoyl-glycerol-3-phosphate O-acyltransferase
   Glycerol 3-phosphate + Stearoyl-CoA (n-C18:0CoA) -> 1-octadecanoyl-sn-glycerol 3-phosphate + Coenzyme A  (cytosol)
   Genes: g.3519.peg.1019

11. Tetradecanoyl-CoA(myristoyl)-glycerol-3-phosphate O-acyltransferase
   Glycerol 3-phosphate + Tetradecanoyl-CoA (n-C14:0CoA) <-> 1-tetradecanoyl-sn-glycerol 3-phosphate + Coenzyme A  (cytosol)
   Genes: g.3519.peg.1019

12. DTDP-4-Dehydrorhamnose 3, 5-Epimerase, EC 5.1.3.13
   dTDP-4-dehydro-6-deoxy-alpha-D-glucose(2-) -> dTDP-4-dehydro-6-deoxy-L-mannose(2-)  (cytosol)
   Genes: unknown gene

13. Myristoyl-lipoteichoic acid synthesis n=24 linked glucose substituted
   Myristoyllipoteichoic acid (n=24), linked, unsubstituted + 24 UDPglucose <-> 24 proton + Myristoyllipoteichoic acid (n=24), linked, glucose substituted + 24 UDP  (cytosol)
   Genes: g.3519.peg.3396 or g.3519.peg.1107 or g.3519.peg.1326 or g.3519.peg.2718 or g.3519.peg.2009

14. Palmitoyl-lipoteichoic acid synthesis n=24 linked glucose substituted
   Palmitoyllipoteichoic acid (n=24), linked, unsubstituted + 24 UDPglucose <-> 24 proton + Palmitoyllipoteichoic acid (n=24), linked, glucose substituted + 24 UDP  (cytosol)
   Genes: g.3519.peg.3396 or g.3519.peg.1107 or g.3519.peg.1326 or g.3519.peg.2718 or g.3519.peg.2009

15. Stearoyl-lipoteichoic acsd synthesis n=24 linked glucose substituted
   Stearoyllipoteichoic acid (n=24), linked, unsubstituted + 24 UDPglucose <-> 24 proton + Stearoyllipoteichoic acid (n=24), linked, glucose substituted + 24 UDP  (cytosol)
   Genes: g.3519.peg.2009 or g.3519.peg.1326 or g.3519.peg.2718 or g.3519.peg.3396 or g.3519.peg.1107

16. Anteisopentadecanoyl-lipoteichoic acid synthesis n=24 linked glucose substituted
   Anteisopentadecanoyllipoteichoic acid (n=24), linked, unsubstituted + 24 UDPglucose <-> Anteisopentadecanoyllipoteichoic acid (n=24), linked, glucose substituted + 24 proton + 24 UDP  (cytosol)
   Genes: g.3519.peg.1326 or g.3519.peg.2718 or g.3519.peg.2009 or g.3519.peg.1107 or g.3519.peg.3396

17. Anteisoheptadecanoyl-lipoteichoic acid synthesis n=24 linked glucose substituted
   Anteisoheptadecanoyllipoteichoic acid (n=24), linked, unsubstituted + 24 UDPglucose <-> Anteisoheptadecanoyllipoteichoic acid (n=24), linked, glucose substituted + 24 proton + 24 UDP  (cytosol)
   Genes: g.3519.peg.3396 or g.3519.peg.1107 or g.3519.peg.2009 or g.3519.peg.1326 or g.3519.peg.2718

18. Isotetradecanoyl-lipoteichoic acid synthesis n=24 linked glucose substituted
   Isotetradecanoyllipoteichoic acid (n=24), linked, unsubstituted + 24 UDPglucose <-> 24 proton + Isotetradecanoyllipoteichoic acid (n=24), linked, glucose substituted + 24 UDP  (cytosol)
   Genes: g.3519.peg.3396 or g.3519.peg.1107 or g.3519.peg.2718 or g.3519.peg.1326 or g.3519.peg.2009

19. Isopentadecanoyl-lipoteichoic acid synthesis n=24 linked glucose substituted
   Isopentadecanoyllipoteichoic acid (n=24), linked, unsubstituted + 24 UDPglucose <-> 24 proton + Isopentadecanoyllipoteichoic acid (n=24), linked, glucose substituted + 24 UDP  (cytosol)
   Genes: g.3519.peg.2009 or g.3519.peg.1326 or g.3519.peg.2718 or g.3519.peg.1107 or g.3519.peg.3396

20. Isohexadecanoyl-lipoteichoic acid synthesis n=24 linked glucose substituted
   Isohexadecanoyllipoteichoic acid (n=24), linked, unsubstituted + 24 UDPglucose <-> 24 proton + Isohexadecanoyllipoteichoic acid (n=24), linked, glucose substituted + 24 UDP  (cytosol)
   Genes: g.3519.peg.1326 or g.3519.peg.2718 or g.3519.peg.2009 or g.3519.peg.3396 or g.3519.peg.1107

21. Isoheptadecanoyl-lipoteichoic acid synthesis n=24 linked glucose substituted
   Isoheptadecanoyllipoteichoic acid (n=24), linked, unsubstituted + 24 UDPglucose <-> 24 proton + Isoheptadecanoyllipoteichoic acid (n=24), linked, glucose substituted + 24 UDP  (cytosol)
   Genes: g.3519.peg.1107 or g.3519.peg.3396 or g.3519.peg.2009 or g.3519.peg.1326 or g.3519.peg.2718

22. UDP-N-acetylenolpyruvoylglucosamine reductase, EC 1.3.1.98
   proton + Nicotinamide adenine dinucleotide phosphate - reduced + UDP-N-acetyl-3-O-(1-carboxyvinyl)-D-glucosamine -> Nicotinamide adenine dinucleotide phosphate + UDP-N-acetylmuramate  (cytosol)
   Genes: g.3519.peg.953

23. UDP-N-acetylmuramoyl-L-alanine synthetase, EC 6.3.2.8
   L-alanine + ATP + UDP-N-acetylmuramate -> ADP + proton + hydrogenphosphate + UDP-N-acetylmuramoyl-L-alanine  (cytosol)
   Genes: g.3519.peg.2379

24. UDP-N-acetylmuramoyl-L-alanyl-D-glutamate synthetase, EC 6.3.2.9
   ATP + D-Glutamate + UDP-N-acetylmuramoyl-L-alanine -> ADP + proton + hydrogenphosphate + UDP-N-acetylmuramoyl-L-alanyl-D-glutamate  (cytosol)
   Genes: g.3519.peg.2016

25. UDP-N-acetylmuramoyl-L-alanyl-D-glutamyl-meso-2,6-diaminopimelate synthetase, EC 6.3.2.13
   meso-2,6-Diaminoheptanedioate + ATP + UDP-N-acetylmuramoyl-L-alanyl-D-glutamate -> ADP + proton + hydrogenphosphate + UDP-N-acetylmuramoyl-L-alanyl-D-gamma-glutamyl-meso-2,6-diaminopimelate  (cytosol)
   Genes: g.3519.peg.1133

26. UDP-N-acetylmuramoyl-L-alanyl-D-glutamyl-meso-2,6-diaminopimeloyl-D-alanyl-D-alanine synthetase, EC 6.3.2.10
   D-Alanyl-D-alanine + ATP + UDP-N-acetylmuramoyl-L-alanyl-D-gamma-glutamyl-meso-2,6-diaminopimelate -> ADP + proton + hydrogenphosphate + UDP-N-acetylmuramoyl-L-alanyl-D-glutamyl-meso-2,6-diaminopimeloyl-D-alanyl-D-alanine  (cytosol)
   Genes: unknown gene

27. phospho-N-acetylmuramoyl-pentapeptide-transferase (meso-2,6-diaminopimelate), EC 2.7.8.13
   Undecaprenyl phosphate + UDP-N-acetylmuramoyl-L-alanyl-D-glutamyl-meso-2,6-diaminopimeloyl-D-alanyl-D-alanine -> Undecaprenyl-diphospho-N-acetylmuramoyl-L-alanyl-D-glutamyl-meso-2,6-diaminopimeloyl-D-alanyl-D-alanine + UMP  (cytosol)
   Genes: g.3519.peg.1693

28. UDP-N-acetylglucosamine-N-acetylmuramyl-(pentapeptide)pyrophosphoryl-undecaprenol N-acetylglucosamine transferase, EC 2.4.1.227
   UDP-N-acetyl-alpha-D-glucosamine(2-) + Undecaprenyl-diphospho-N-acetylmuramoyl-L-alanyl-D-glutamyl-meso-2,6-diaminopimeloyl-D-alanyl-D-alanine -> proton + Undecaprenyl-diphospho-N-acetylmuramoyl-(N-acetylglucosamine)-L-ala-D-glu-meso-2,6-diaminopimeloyl-D-ala-D-ala + UDP  (cytosol)
   Genes: g.3519.peg.2450

29. glutamine synthetase (uaagmda), EC 6.3.1.2
   ATP + Ammonium + Undecaprenyl-diphospho-N-acetylmuramoyl-(N-acetylglucosamine)-L-ala-D-glu-meso-2,6-diaminopimeloyl-D-ala-D-ala -> ADP + proton + hydrogenphosphate + Undecaprenyl-diphospho-N-acetylmuramoyl-(N-acetylglucosamine)-L-alanyl-D-glutaminyl-meso-2,6-diaminopimeloyl-D-alanyl-D-alanine  (cytosol)
   Genes: g.3519.peg.286

30. Peptidoglycan subunit synthesis
   Peptidoglycan polymer (n-1 subunits) + proton + Undecaprenyl-diphospho-N-acetylmuramoyl-(N-acetylglucosamine)-L-ala-D-glu-meso-2,6-diaminopimeloyl-D-ala-D-ala -> Peptidoglycan polymer (n subunits) + Carbon dioxide + Undecaprenyl diphosphate  (cytosol)
   Genes: g.3519.peg.1301 or g.3519.peg.812

31. undecaprenyl-diphosphatase
   Water + Undecaprenyl diphosphate -> proton + hydrogenphosphate + Undecaprenyl phosphate  (cytosol)
   Genes: g.3519.peg.1913

32. phospho-N-acetylmuramoyl-pentapeptide-transferase (gamma-glutamate), EC 2.7.8.13
   UDP-N-acetylmuramoyl-L-alanyl-gamma-D-glutamyl-L-lysyl-D-alanyl-D-alanine + Undecaprenyl phosphate -> Undecaprenyl-diphospho-N-acetylmuramoyl-L-alanyl-gamma-D-glutamyl-L-lysyl-D-alanyl-D-alanine + UMP  (cytosol)
   Genes: g.3519.peg.1693

33. UDP-N-acetylglucosamine-N-acetylmuramyl-(pentapeptide)pyrophosphoryl-undecaprenol N-acetylglucosamine transferase, EC 2.4.1.227
   Undecaprenyl-diphospho-N-acetylmuramoyl-L-alanyl-gamma-D-glutamyl-L-lysyl-D-alanyl-D-alanine + UDP-N-acetyl-alpha-D-glucosamine(2-) -> proton + Undecaprenyl-diphospho-N-acetylmuramoyl-(N-acetylglucosamine)-L-alanyl-gamma-D-glutamyl-L-lysyl-D-alanyl-D-alanine + UDP  (cytosol)
   Genes: g.3519.peg.2450

34. glutamine synthetase (uaaGgla), EC 6.3.1.2, 6.3.5.-
   ATP + Ammonium + Undecaprenyl-diphospho-N-acetylmuramoyl-(N-acetylglucosamine)-L-alanyl-gamma-D-glutamyl-L-lysyl-D-alanyl-D-alanine -> ADP + proton + hydrogenphosphate + Undecaprenyl-diphospho-N-acetylmuramoyl-(N-acetylglucosamine)-L-alanyl-D-isoglutaminyl-L-lysyl-D-alanyl-D-alanine  (cytosol)
   Genes: g.3519.peg.286

35. Undecaprenyl diphosphate synthase, EC 2.5.1, 2.5.1.31, 2.5.1.
   Farnesyl diphosphate + 8 Isopentenyl diphosphate -> 8 Diphosphate + Undecaprenyl diphosphate  (cytosol)
   Genes: g.3519.peg.644

Genes: g.3519.peg.1693, g.3519.peg.50, g.3519.peg.145, g.3519.peg.1854, g.3519.peg.1869, 871585.3.peg.2863, g.3519.peg.286, g.3519.peg.1019, g.3519.peg.1301, g.3519.peg.812, 871585.3.peg.2786, g.3519.peg.2009, g.3519.peg.1326, g.3519.peg.2718, g.3519.peg.1107, g.3519.peg.3396, g.3519.peg.1133, g.3519.peg.2450, g.3519.peg.2016, g.3519.peg.2379, g.3519.peg.953, g.3519.peg.1913, g.3519.peg.644